L_acidophilus_La_14 (BioSystemsUM/lab_models): Purine metabolism
Organism: an organism or community that the file does not name
8 reactions and 7 genes.
The model file names no subsystems; reactions are grouped by the subsystem or pathway that their identifiers have in BiGG, VMH, KEGG or MetaCyc, so a group may be only a fragment of its pathway.

1. Deoxyadenosine kinase (DADNK), EC 2.7.1.145, 2.7.1.74, 2.7.1.76
   ATP + Deoxyadenosine -> ADP + DAMP + H+  (cytoplasm)
   Genes: LA14_1939

2. Ribosylpyrimidine nucleosidase (GNNUC), EC 3.2.2.1, 3.2.2.8
   Guanosine + H2O -> Guanine + D-Ribose  (cytoplasm)
   Genes: LA14_0887

3. Guanosine 3'-phosphate + H2O => Guanosine + Orthophosphate (R02148_C4)
   Guanosine 3 phosphate + H2O -> Guanosine + Phosphate  (extracellular)
   Genes: LA14_0970

4. Adenine phosphoribosyltransferase (ADPT2), EC 2.4.2.7
   5 Amino 4 imidazolecarboxyamide + 5-Phospho-alpha-D-ribose 1-diphosphate <-> 5-Amino-1-(5-Phospho-D-ribosyl)imidazole-4-carboxamide + Diphosphate  (cytoplasm)
   Genes: LA14_1247

5. Deoxyguanosine kinase (DGNSK), EC 2.7.1.113, 2.7.1.145, 2.7.1.74
   ATP + Deoxyguanosine -> ADP + DGMP + H+  (cytoplasm)
   Genes: LA14_1940

6. Nucleoside-diphosphate kinase (ATP:IDP) (NDPK9), EC 2.7.4.6
   ATP + IDP <-> ADP + ITP  (cytoplasm)
   Genes: LA14_0308 or LA14_1154

7. 3'-AMP + H2O => Adenosine + Orthophosphate (R01562_C4)
   3 AMP + H2O -> Adenosine + Phosphate  (extracellular)
   Genes: LA14_0970

8. ATP:AMP phosphotransferase, chloroplast (ATAMh), EC 2.7.4.3
   AMP + ATP -> 2 ADP  (cytoplasm)
   Genes: LA14_0308